Bl_obeum_A2162 (cumbof/muODE): curacin A biosynthesis
Organism: an organism or community that the file does not name
3 reactions and 1 gene.

- H+ + Malonyl-CoA → CO2 + Acetyl-CoA in the cytosol. malonyl-CoA carboxy-lyase (acetyl-CoA-forming) (EC 4.1.1.9), encoded by NZ_DS483517_1_388. KEGG R00233; MetaNetX MNXR101412.
- Methylmalonyl-CoA → CO2 + Propionyl-CoA in the cytosol. Methylmalonyl-CoA carboxy-lyase (EC 4.1.1.9), encoded by NZ_DS483517_1_388. KEGG R05373; MetaNetX MNXR109524.
- H+ + L-methylmalonyl-CoA → CO2 + Propionyl-CoA in the cytosol. methylmalonyl-CoA carboxy-lyase (EC 4.1.1.9), encoded by NZ_DS483517_1_388.